De Novo Triacylglycerol Biosynthesis TG(20:3(5Z,8Z,11Z)/20:2(11Z,14Z)/24:1(15Z)) (SMP0034900, PW035802)

Organism: Homo sapiens
Category: Metabolite Pathway / Metabolic

Steps:
1. NADH + Dihydroxyacetone phosphate + Hydrogen Ion => NAD + Glycerol 3-phosphate; catalyst: Glycerol-3-phosphate dehydrogenase [NAD(+)], cytoplasmic (GPD1)
2. Meadoyl-CoA + Glycerol 3-phosphate => Coenzyme A + LPA(20:3(5Z,8Z,11Z)/0:0); catalyst: Glycerol-3-phosphate acyltransferase 1, mitochondrial (GPAM)
3. Eicosadienoyl-CoA + LPA(20:3(5Z,8Z,11Z)/0:0) => Coenzyme A + PA(20:3(5Z,8Z,11Z)/20:2(11Z,14Z)); catalyst: 1-acyl-sn-glycerol-3-phosphate acyltransferase alpha (AGPAT1)
4. Water + PA(20:3(5Z,8Z,11Z)/20:2(11Z,14Z)) => DG(20:3(5Z,8Z,11Z)/20:2(11Z,14Z)/0:0) + Phosphate; catalyst: Phosphatidate phosphatase LPIN1 (LPIN1)
5. Nervonoyl-CoA + DG(20:3(5Z,8Z,11Z)/20:2(11Z,14Z)/0:0) => Coenzyme A + TG(20:3(5Z,8Z,11Z)/20:2(11Z,14Z)/24:1(15Z)); catalyst: Diacylglycerol O-acyltransferase 1 (DGAT1)

Linked pathways:
Glycolysis via Dihydroxyacetone phosphate

Proteins:
Glycerol-3-phosphate acyltransferase 1, mitochondrial (GPAM, Q9HCL2); Glycerol-3-phosphate dehydrogenase [NAD(+)], cytoplasmic (GPD1, P21695); 1-acyl-sn-glycerol-3-phosphate acyltransferase alpha (AGPAT1, Q99943); Diacylglycerol O-acyltransferase 1 (DGAT1, O75907); Phosphatidate phosphatase LPIN1 (LPIN1, Q14693)

Metabolites:
Coenzyme A; DG(20:3(5Z,8Z,11Z)/20:2(11Z,14Z)/0:0); Dihydroxyacetone phosphate; Eicosadienoyl-CoA; Glycerol 3-phosphate; Hydrogen Ion; LPA(20:3(5Z,8Z,11Z)/0:0); Meadoyl-CoA; NAD; NADH; Nervonoyl-CoA; PA(20:3(5Z,8Z,11Z)/20:2(11Z,14Z)); Phosphate; TG(20:3(5Z,8Z,11Z)/20:2(11Z,14Z)/24:1(15Z)); Water

Summary:
A triglyceride (TG, triacylglycerol, TAG, or triacylglyceride) is an ester derived from glycerol and three fatty acids. Triglycerides are the main constituents of body fat in humans and other animals, as well as vegetable fat. They are also present in the blood to enable the bidirectional transference of adipose fat and blood glucose from the liver, and are a major component of human skin oils. (Wikipedia) De novo biosynthesis of triglycerides is also known as the phosphatidic acid pathway, and it is mainly associated with the liver and adipose tissue. All membrane-localized enzymes are coloured dark green in the image. First, dihydroxyacetone phosphate (or glycerone phosphate) from glycolysis is used by the cytosolic enzyme glycerol-3-phosphate dehydrogenase [NAD(+)] to synthesize sn-glycerol 3-phosphate. Second, the mitochondrial outer membrane enzyme glycerol-3-phosphate acyltransferase esterifies an acyl-group to the sn-1 position of sn-glycerol 3-phosphate to form 1-acyl-sn-glycerol 3-phosphate (lysophosphatidic acid or LPA). The next three steps are localized to the endoplasmic reticulum membrane. The enzyme 1-acyl-sn-glycerol-3-phosphate acyltransferase converts LPA into phosphatidic acid (1,2-diacyl-sn-glycerol 3-phosphate) by esterifying an acyl-group to the sn-2 position of the glycerol backbone. Next, magnesium-dependent phosphatidate phosphatase catalyzes the conversion of phosphatidic acid into diacylglycerol. Last, the enzyme diacylglycerol O-acyltransferase synthesizes triacylglycerol from diacylglycerol and a fatty acyl-CoA.

References:
PMID 18238778, PMID 21873652, PMID 16214399, PMID 8944226, PMID 24549054, PMID 7772607, PMID 14702039, PMID 17974005